NAD metabolism in Escherichia coli DEC4E
Subsystem of AGORA2 Escherichia coli DEC4E, a genome-scale metabolic model of Escherichia coli DEC4E, version 2.01. It holds 22 reactions and 27 genes.

1. L-aspartate oxidase (ASPO1), EC 1.4.3.16
   L-aspartate + H2O + O2 => Hydrogen peroxide + Ammonium + Oxaloacetate  (cytosol)
   Genes: WP_001094279.1 or BC73_RS09075

2. L-aspartate oxidase (ASPO5), EC 1.4.3.16
   L-aspartate + Fumarate => H+ + Iminoaspartate + Succinate  (cytosol)

3. quinolinate synthase (QULNS), EC 4.1.99.-
   Dihydroxyacetone phosphate + Iminoaspartate => 2 H2O + phosphate + quinolinate(2-)  (cytosol)
   Genes: 868153.3.886.peg

4. Nicotinate-Nucleotide Diphosphorylase (Carboxylating) (NNDPR), EC 2.4.2.19
   2 H+ + 5-Phospho-alpha-D-ribose 1-diphosphate + quinolinate(2-) => CO2 + Nicotinate D-ribonucleotide + Diphosphate  (cytosol)
   Genes: 868153.3.5464.peg

5. Nicotinate-Nucleotide Adenylyltransferase (NNATr), EC 2.7.7.1, 2.7.7.18
   ATP + H+ + Nicotinate D-ribonucleotide => Deamino-NAD+ + Diphosphate  (cytosol)
   Genes: 868153.3.777.peg

6. NAD synthase (nh3) (NADS1), EC 6.3.1.5, 6.3.5.1
   ATP + Deamino-NAD+ + Ammonium => AMP + H+ + NAD+ + Diphosphate  (cytosol)
   Genes: 868153.3.2402.peg

7. NAD Synthase (Glutamine-Hydrolysing) (NADS2), EC 6.3.5.1
   ATP + Deamino-NAD+ + L-glutamine + H2O => AMP + L-glutamate + H+ + NAD+ + Diphosphate  (cytosol)
   Genes: WP_000970087.1

8. Deamino-NAD+ Nucleotidohydrolase (r0584), EC 3.6.1.9
   Deamino-NAD+ + H2O <=> AMP + 2 H+ + Nicotinate D-ribonucleotide  (cytosol)
   Genes: WP_071777168.1

9. Nicotinate-nucleotide dimethylbenzimidazole phosphoribosyltransferase (NNDMBRT), EC 2.4.2.21
   5,6-Dimethylbenzimidazole + Nicotinate D-ribonucleotide => N1-(5-Phospho-alpha-D-ribosyl)-5,6-dimethylbenzimidazole + H+ + Nicotinate  (cytosol)
   Genes: BC73_RS12280 or WP_001193830.1

10. NAPRTase (NAPRT), EC 2.4.2.11
   H+ + Nicotinate + 5-Phospho-alpha-D-ribose 1-diphosphate => Nicotinate D-ribonucleotide + Diphosphate  (cytosol)
   Genes: WP_001301736.1 or BC73_RS19120

11. Nicotinate D-Ribonucleotide Phosphohydrolase (NT5C), EC 3.1.3.-, 3.1.3.5
   H2O + Nicotinate D-ribonucleotide => Nicotinate D-ribonucleoside + phosphate  (cytosol)
   Genes: BC73_RS21885

12. nucleotide phosphatase (NP1_r), EC 2.4.2.1
   H+ + Nicotinate + alpha-D-Ribose 1-phosphate <=> Nicotinate D-ribonucleoside + phosphate  (cytosol)
   Genes: BC73_RS00800 or WP_000224877.1

13. L-aspartate oxidase (ASPO6), EC 1.4.3.16
   L-aspartate + O2 => Hydrogen peroxide + H+ + Iminoaspartate  (cytosol)
   Genes: 868153.3.3497.peg

14. NAD diphosphatase (NADDP), EC 3.6.1.22, 3.6.1.9
   H2O + NAD+ => AMP + 2 H+ + NMN  (cytosol)
   Genes: WP_071777168.1

15. nicotinamide-nucleotide adenylyltransferase (NMNAT), EC 2.7.7.1, 2.7.7.18
   ATP + H+ + NMN => NAD+ + Diphosphate  (cytosol)
   Genes: BC73_RS00775 or BC73_RS20725

16. NMN phosphatase (NMNPH), EC 3.1.3.2
   ADP + H+ + NMN => ATP + N-Ribosylnicotinamide  (cytosol)
   Genes: BC73_RS00775 or BC73_RS00595

17. Purine-Nucleoside Phosphorylase (PNP), EC 2.4.2.-, 2.4.2.1
   phosphate + N-Ribosylnicotinamide <=> H+ + Nicotinamide + alpha-D-Ribose 1-phosphate  (cytosol)
   Genes: BC73_RS00800 or WP_000224877.1

18. nicotinamidase (NNAM), EC 3.5.1.19
   H2O + Nicotinamide => Nicotinate + Ammonium  (cytosol)
   Genes: BC73_RS13695

19. NAD Kinase (NADK), EC 2.7.1.23
   ATP + NAD+ => ADP + H+ + NADP+  (cytosol)
   Genes: BC73_RS07205

20. NAD kinase (dTTP) (NADK2), EC 2.7.1.23
   dTTP + NAD+ => dTDP + H+ + NADP+  (cytosol)
   Genes: BC73_RS07205

21. NADP phosphatase (NADPPPS), EC 3.1.3.-, 3.1.3.1, 3.1.3.2
   H2O + NADP+ => NAD+ + phosphate  (cytosol)
   Genes: WP_001302045.1

22. NAD(P) transhydrogenase (B-specific) (THD1), EC 1.6.1.1
   NAD+ + NADPH <=> NADH + NADP+  (cytosol)
   Genes: (BC73_RS02555 or WP_001120810.1) or BC73_RS14480 or (WP_000014036.1 or BC73_RS14485)

Genes: WP_001094279.1, BC73_RS09075, 868153.3.3497.peg, WP_071777168.1, BC73_RS07205, WP_001302045.1, 868153.3.2402.peg, WP_000970087.1, WP_001301736.1, BC73_RS19120, BC73_RS00775, BC73_RS20725, BC73_RS00595, BC73_RS13695, 868153.3.777.peg, BC73_RS12280, WP_001193830.1, 868153.3.5464.peg, BC73_RS00800, WP_000224877.1, BC73_RS21885, 868153.3.886.peg, BC73_RS02555, WP_001120810.1, BC73_RS14480, WP_000014036.1, BC73_RS14485